Methane metabolism in Escherichia coli KTE25
Subsystem of AGORA2 Escherichia coli KTE25, a genome-scale metabolic model of Escherichia coli KTE25, version 2.01. It holds 5 reactions and 8 genes.

1. 6-phospho-3-hexuloisomerase (6P3HXI), EC 5.3.1.27
   D-arabino-6-Phospho-hex-3-ulose <-> D-Fructose 6-phosphate  (cytosol)
   Genes: (WP_000116013.1 or WP_000339042.1 or WEI_RS10035) or (WEI_RS01575 or WP_001149592.1)

2. alpha,beta-Dihydroxyethyl-TPP:formaldehyde glycolaldehydetransferase (FALDGAT)
   alpha,beta-Dihydroxyethyl-ThDP + formaldehyde <-> glycerone + H+ + Thiamine diphosphate  (cytosol)
   Genes: WP_000006816.1

3. D-Xylulose-5-phosphate:formaldehyde glycolaldehydetransferase (X5PGAT)
   formaldehyde + D-xylulose 5-phosphate(2-) <-> glycerone + Glyceraldehyde 3-phosphate  (cytosol)
   Genes: WP_000006816.1

4. formaldehyde dehydrogenase (FALDH2), EC 1.1.1, 1.1.1.284
   hydroxymethylglutathione + NAD+ <-> S-formylglutathionate(1-) + H+ + NADH  (cytosol)
   Genes: WP_000842109.1 or WEI_RS17720

5. S-(hydroxymethyl)glutathione:NADP+ oxidoreductase (SHMGTyOX), EC 1.1.1.284
   S-(hydroxymethyl)glutathione(1-) + NADP+ <-> S-formylglutathionate(1-) + H+ + NADPH  (cytosol)
   Genes: WP_000842109.1 or WEI_RS17720